combined_model_with_databases_subs (diCenzo-Lab/011_2023_Soybean_FBA): Amino sugar and nucleotide sugar metabolism rn01100 Metabolic pathways rn01250 Biosynthesis of nucleotide sugars
Organism: an organism or community that the file does not name
7 reactions and 78 genes.

1. Shoot R RXN-7401 c
   Shoot_MNXM121 + Shoot_MNXM1 + Shoot_MNXM2808 → Shoot_MNXM11 + Shoot_MNXM5976  (cytosol)
   Genes: Shoot_GN7V-61156 or Shoot_GN7V-58655

2. Shoot R UDP-ARABINOSE-4-EPIMERASE-RXN c
   Shoot_MNXM5976 ⇌ Shoot_MNXM284  (cytosol)
   Genes: Shoot_GN7V-51861 or Shoot_GN7V-44486 or Shoot_GN7V-48770 or Shoot_GN7V-63619 or Shoot_GN7V-53848 or Shoot_GN7V-48594 or Shoot_GN7V-64964

3. Shoot R UDP-GLUCOSE-46-DEHYDRATASE-RXN c
   Shoot_MNXM722710 → Shoot_MNXM2873 + Shoot_MNXM2  (cytosol)
   Genes: Shoot_GN7V-58243 or Shoot_GN7V-51777 or Shoot_GN7V-51058 or Shoot_GN7V-44821 or Shoot_GN7V-62664 or Shoot_GN7V-61287 or Shoot_GN7V-43432 or Shoot_GN7V-52732 or Shoot_GN7V-57008

4. Shoot R UDP-GLUCURONATE-DECARBOXYLASE-RXN c
   Shoot_MNXM1 + Shoot_MNXM87 → Shoot_MNXM13 + Shoot_MNXM284  (cytosol)
   Genes: Shoot_GN7V-40664 or Shoot_GN7V-44636 or Shoot_GN7V-45271 or Shoot_GN7V-45376 or Shoot_GN7V-46065 or Shoot_GN7V-46578 or Shoot_GN7V-48249 or Shoot_GN7V-49980 or Shoot_GN7V-50932 or Shoot_GN7V-51211 or Shoot_GN7V-51216 or Shoot_GN7V-51441 or Shoot_GN7V-54157 or Shoot_GN7V-56714 or Shoot_GN7V-57525 or Shoot_GN7V-57905 or Shoot_GN7V-60780 or Shoot_GN7V-61490 or Shoot_GN7V-62779 or Shoot_GN7V-63285 or Shoot_GN7V-63500 or Shoot_GN7V-64043

5. Root R UDP-ARABINOSE-4-EPIMERASE-RXN c
   Root_MNXM5976 ⇌ Root_MNXM284  (cytosol)
   Genes: Root_GN7V-51861 or Root_GN7V-44486 or Root_GN7V-48770 or Root_GN7V-63619 or Root_GN7V-53848 or Root_GN7V-48594 or Root_GN7V-64964

6. Root R UDP-GLUCOSE-46-DEHYDRATASE-RXN c
   Root_MNXM722710 → Root_MNXM2873 + Root_MNXM2  (cytosol)
   Genes: Root_GN7V-58243 or Root_GN7V-51777 or Root_GN7V-51058 or Root_GN7V-44821 or Root_GN7V-62664 or Root_GN7V-61287 or Root_GN7V-43432 or Root_GN7V-52732 or Root_GN7V-57008

7. Root R UDP-GLUCURONATE-DECARBOXYLASE-RXN c
   Root_MNXM1 + Root_MNXM87 → Root_MNXM13 + Root_MNXM284  (cytosol)
   Genes: Root_GN7V-40664 or Root_GN7V-44636 or Root_GN7V-45271 or Root_GN7V-45376 or Root_GN7V-46065 or Root_GN7V-46578 or Root_GN7V-48249 or Root_GN7V-49980 or Root_GN7V-50932 or Root_GN7V-51211 or Root_GN7V-51216 or Root_GN7V-51441 or Root_GN7V-54157 or Root_GN7V-56714 or Root_GN7V-57525 or Root_GN7V-57905 or Root_GN7V-60780 or Root_GN7V-61490 or Root_GN7V-62779 or Root_GN7V-63285 or Root_GN7V-63500 or Root_GN7V-64043